One subsystem of ArabidopsisCoreModel (emilpaulitz/PCM), a genome-scale metabolic model of Arabidopsis thaliana: 3 reactions and 9 genes.

reaction | equation | compartment | EC | gene rule | PMID
Suc synthase | Uridine diphosphate + Sucrose ⇌ UDP-Glucose + D-Fructose | cytosol | 2.4.1.13 | SUS1 [AT5G20830] or SUS2 [AT5G49190] or SUS4 [AT3G43190] | -
Fructokinase | ATP + D-Fructose → ADP + H+ + D-Fructose 6-phosphate | cytosol | 2.7.1.4 | FLN1 [AT3G54090] or HXK2 [AT2G19860] or AT2G31390 or AT3G59480 | -
Fructofuranosidase | H2O + Sucrose → D-Glucose + D-Fructose | cytosol | 3.2.1.26 | CINV1 [AT1G35580] or CINV2 [AT4G09510] | -

Genes: SUS1, SUS2, SUS4, CINV1, CINV2, FLN1, HXK2, AT2G31390, AT3G59480

Subsystem: sucrose degradation